Cell Envelope Biosynthesis, O antigen Biosynthesis in an organism or community that the file does not name
Subsystem of 31800 (SBRG/Pseudomonas_putida_GEMs), a genome-scale metabolic model of an organism or community that the file does not name. It holds 7 reactions and 9 genes.
The model file names no subsystems; reactions are grouped by the subsystem or pathway that their identifiers have in BiGG, VMH, KEGG or MetaCyc, so a group may be only a fragment of its pathway.

reaction | equation | compartment | EC | gene rule | PMID
UDP D GlcNAc 4 6 dehydratase | UDP-N-acetyl-D-glucosamine → H2O + UDP 2 acetamido 2 6 dideoxy D xylo 4 hexulose | cytosol | - | PP_1805 | -
UDP 2 acetamido 2 6 dideoxy D xylo 4 hexulose | H+ + NADH + UDP 2 acetamido 2 6 dideoxy D xylo 4 hexulose → NAD+ + UDP 2 acetamido 2 deoxy D quinovose | cytosol | - | PP_1803 | -
UDP 2 acetamido 2 deoxy D quinovoseundecaprenylphosphate transferase | Undecaprenyl phosphate + UDP 2 acetamido 2 deoxy D quinovose → UMP + Undecaprenyl diphospho 2 acetamido 2 deoxy D quinovose | cytosol | - | PP_1804 | -
O specific antigen B band Pputida transport via flipase | Undecaprenyl diphospho 2 acetamido 2 deoxy D quinovose [cytosol] → Undecaprenyl diphospho 2 acetamido 2 deoxy D quinovose [compartment p] | several | - | - | -
Pseudomonas LPS O antigen ligase periplasm | Lipopolysaccharide core Pputida + Undecaprenyl diphospho 2 acetamido 2 deoxy D quinovose → H+ + Lipopolysacharide LPS from P putida KT2440 + Undecaprenyl diphosphate | compartment p | - | PP_4936 | -
P putida exopolysacharide LPS transport via ABC system periplasm to extracellular | ATP [cytosol] + H2O [cytosol] + Lipopolysacharide LPS from P putida KT2440 [compartment p] → ADP [cytosol] + H+ [cytosol] + Lipopolysacharide LPS from P putida KT2440 [extracellular space] + Phosphate [cytosol] | several | - | PP_0954 and PP_0953 and PP_0955 and PP_0982 and PP_0983 | -
UDP 2 acetamido 2 6 dideoxy D xylo 4 hexulose | H+ + NADPH + UDP 2 acetamido 2 6 dideoxy D xylo 4 hexulose → NADP+ + UDP 2 acetamido 2 deoxy D quinovose | cytosol | - | PP_1803 | -